One subsystem of tmpcompute (MatheusAmorim7/PhysiCellHepatocito), a genome-scale metabolic model of an organism or community that the file does not name: 845 reactions (part 4 of 4).
The model file names no subsystems; reactions are grouped by the subsystem or pathway that their identifiers have in BiGG, VMH, KEGG or MetaCyc, so a group may be only a fragment of its pathway.

609. Y+LAT2 Utilized transport
   Tryptophan(s) [ext] + Isoleucine(c) [cyto] + Na+(s) [ext] ⇌ Tryptophan(c) [cyto] + Isoleucine(s) [ext] + Na+(c) [cyto]

610. Y+LAT2 Utilized transport
   Phenylalanine(s) [ext] + Tryptophan(c) [cyto] + Na+(s) [ext] ⇌ Phenylalanine(c) [cyto] + Tryptophan(s) [ext] + Na+(c) [cyto]

611. Y+LAT2 Utilized transport
   Tyrosine(s) [ext] + Tryptophan(c) [cyto] + Na+(s) [ext] ⇌ Tyrosine(c) [cyto] + Tryptophan(s) [ext] + Na+(c) [cyto]

612. Y+LAT2 Utilized transport
   Cysteine(s) [ext] + Tryptophan(c) [cyto] + Na+(s) [ext] ⇌ Cysteine(c) [cyto] + Tryptophan(s) [ext] + Na+(c) [cyto]

613. Y+LAT2 Utilized transport
   Leucine(s) [ext] + Tryptophan(c) [cyto] + Na+(s) [ext] ⇌ Leucine(c) [cyto] + Tryptophan(s) [ext] + Na+(c) [cyto]

614. Y+LAT2 Utilized transport
   Proline(s) [ext] + Tryptophan(c) [cyto] + Na+(s) [ext] ⇌ Proline(c) [cyto] + Tryptophan(s) [ext] + Na+(c) [cyto]

615. Y+LAT2 Utilized transport
   Asparagine(s) [ext] + Tryptophan(c) [cyto] + Na+(s) [ext] ⇌ Asparagine(c) [cyto] + Tryptophan(s) [ext] + Na+(c) [cyto]

616. Y+LAT2 Utilized transport
   Valine(s) [ext] + Tryptophan(c) [cyto] + Na+(s) [ext] ⇌ Valine(c) [cyto] + Tryptophan(s) [ext] + Na+(c) [cyto]

617. Y+LAT2 Utilized transport
   Threonine(s) [ext] + Tryptophan(c) [cyto] + Na+(s) [ext] ⇌ Threonine(c) [cyto] + Tryptophan(s) [ext] + Na+(c) [cyto]

618. Y+LAT2 Utilized transport
   Homoserine(s) [ext] + Tryptophan(c) [cyto] + Na+(s) [ext] ⇌ Homoserine(c) [cyto] + Tryptophan(s) [ext] + Na+(c) [cyto]

619. Y+LAT2 Utilized transport
   Isoleucine(s) [ext] + Tryptophan(c) [cyto] + Na+(s) [ext] ⇌ Isoleucine(c) [cyto] + Tryptophan(s) [ext] + Na+(c) [cyto]

620. Y+LAT2 Utilized transport
   Tryptophan(s) [ext] + Na+(s) [ext] + Ornithine(c) [cyto] ⇌ Tryptophan(c) [cyto] + Na+(c) [cyto] + Ornithine(s) [ext]

621. Y+LAT2 Utilized transport
   Phenylalanine(s) [ext] + Na+(s) [ext] + Ornithine(c) [cyto] ⇌ Phenylalanine(c) [cyto] + Na+(c) [cyto] + Ornithine(s) [ext]

622. Y+LAT2 Utilized transport
   Tyrosine(s) [ext] + Na+(s) [ext] + Ornithine(c) [cyto] ⇌ Tyrosine(c) [cyto] + Na+(c) [cyto] + Ornithine(s) [ext]

623. Y+LAT2 Utilized transport
   Cysteine(s) [ext] + Na+(s) [ext] + Ornithine(c) [cyto] ⇌ Cysteine(c) [cyto] + Na+(c) [cyto] + Ornithine(s) [ext]

624. Y+LAT2 Utilized transport
   Leucine(s) [ext] + Na+(s) [ext] + Ornithine(c) [cyto] ⇌ Leucine(c) [cyto] + Na+(c) [cyto] + Ornithine(s) [ext]

625. Y+LAT2 Utilized transport
   Proline(s) [ext] + Na+(s) [ext] + Ornithine(c) [cyto] ⇌ Proline(c) [cyto] + Na+(c) [cyto] + Ornithine(s) [ext]

626. Y+LAT2 Utilized transport
   Asparagine(s) [ext] + Na+(s) [ext] + Ornithine(c) [cyto] ⇌ Asparagine(c) [cyto] + Na+(c) [cyto] + Ornithine(s) [ext]

627. Y+LAT2 Utilized transport
   Valine(s) [ext] + Na+(s) [ext] + Ornithine(c) [cyto] ⇌ Valine(c) [cyto] + Na+(c) [cyto] + Ornithine(s) [ext]

628. Y+LAT2 Utilized transport
   Threonine(s) [ext] + Na+(s) [ext] + Ornithine(c) [cyto] ⇌ Threonine(c) [cyto] + Na+(c) [cyto] + Ornithine(s) [ext]

629. Y+LAT2 Utilized transport
   Homoserine(s) [ext] + Na+(s) [ext] + Ornithine(c) [cyto] ⇌ Homoserine(c) [cyto] + Na+(c) [cyto] + Ornithine(s) [ext]

630. Y+LAT2 Utilized transport
   Isoleucine(s) [ext] + Na+(s) [ext] + Ornithine(c) [cyto] ⇌ Isoleucine(c) [cyto] + Na+(c) [cyto] + Ornithine(s) [ext]

631. Amino Acid-Polyamine-Organocation (APC) TCDB:2.A.3.8.15
   Ornithine(s) [ext] + Tryptophan(c) [cyto] ⇌ Ornithine(c) [cyto] + Tryptophan(s) [ext]

632. Amino Acid-Polyamine-Organocation (APC) TCDB:2.A.3.8.15
   Ornithine(s) [ext] + Phenylalanine(c) [cyto] ⇌ Ornithine(c) [cyto] + Phenylalanine(s) [ext]

633. Amino Acid-Polyamine-Organocation (APC) TCDB:2.A.3.8.15
   Ornithine(s) [ext] + Tyrosine(c) [cyto] ⇌ Ornithine(c) [cyto] + Tyrosine(s) [ext]

634. Amino Acid-Polyamine-Organocation (APC) TCDB:2.A.3.8.15
   Ornithine(s) [ext] + Cysteine(c) [cyto] ⇌ Ornithine(c) [cyto] + Cysteine(s) [ext]

635. Amino Acid-Polyamine-Organocation (APC) TCDB:2.A.3.8.15
   Ornithine(s) [ext] + Proline(c) [cyto] ⇌ Ornithine(c) [cyto] + Proline(s) [ext]

636. Amino Acid-Polyamine-Organocation (APC) TCDB:2.A.3.8.15
   Ornithine(s) [ext] + Asparagine(c) [cyto] ⇌ Ornithine(c) [cyto] + Asparagine(s) [ext]

637. Amino Acid-Polyamine-Organocation (APC) TCDB:2.A.3.8.15
   Ornithine(s) [ext] + Valine(c) [cyto] ⇌ Ornithine(c) [cyto] + Valine(s) [ext]

638. Amino Acid-Polyamine-Organocation (APC) TCDB:2.A.3.8.15
   Ornithine(s) [ext] + Threonine(c) [cyto] ⇌ Ornithine(c) [cyto] + Threonine(s) [ext]

639. Amino Acid-Polyamine-Organocation (APC) TCDB:2.A.3.8.15
   Ornithine(s) [ext] + Homoserine(c) [cyto] ⇌ Ornithine(c) [cyto] + Homoserine(s) [ext]

640. Amino Acid-Polyamine-Organocation (APC) TCDB:2.A.3.8.15
   Ornithine(s) [ext] + Isoleucine(c) [cyto] ⇌ Ornithine(c) [cyto] + Isoleucine(s) [ext]

641. r1626
   Phenylalanine(s) [ext] + Isoleucine(c) [cyto] ⇌ Phenylalanine(c) [cyto] + Isoleucine(s) [ext]

642. r1620
   Phenylalanine(s) [ext] + Leucine(c) [cyto] ⇌ Phenylalanine(c) [cyto] + Leucine(s) [ext]

643. Amino Acid-Polyamine-Organocation (APC) TCDB:2.A.3.8.1
   Phenylalanine(s) [ext] + Proline(c) [cyto] ⇌ Phenylalanine(c) [cyto] + Proline(s) [ext]

644. r1623
   Phenylalanine(s) [ext] + Valine(c) [cyto] ⇌ Phenylalanine(c) [cyto] + Valine(s) [ext]

645. Amino Acid-Polyamine-Organocation (APC) TCDB:2.A.3.8.1
   Phenylalanine(s) [ext] + Homoserine(c) [cyto] ⇌ Phenylalanine(c) [cyto] + Homoserine(s) [ext]

646. Y+LAT2 Utilized transport
   Phenylalanine(s) [ext] + Tyrosine(c) [cyto] + Na+(s) [ext] ⇌ Phenylalanine(c) [cyto] + Tyrosine(s) [ext] + Na+(c) [cyto]

647. Y+LAT2 Utilized transport
   Phenylalanine(s) [ext] + Cysteine(c) [cyto] + Na+(s) [ext] ⇌ Phenylalanine(c) [cyto] + Cysteine(s) [ext] + Na+(c) [cyto]

648. Y+LAT2 Utilized transport
   Phenylalanine(s) [ext] + Leucine(c) [cyto] + Na+(s) [ext] ⇌ Phenylalanine(c) [cyto] + Leucine(s) [ext] + Na+(c) [cyto]

649. Y+LAT2 Utilized transport
   Phenylalanine(s) [ext] + Proline(c) [cyto] + Na+(s) [ext] ⇌ Phenylalanine(c) [cyto] + Proline(s) [ext] + Na+(c) [cyto]

650. Y+LAT2 Utilized transport
   Phenylalanine(s) [ext] + Asparagine(c) [cyto] + Na+(s) [ext] ⇌ Phenylalanine(c) [cyto] + Asparagine(s) [ext] + Na+(c) [cyto]

651. Y+LAT2 Utilized transport
   Phenylalanine(s) [ext] + Valine(c) [cyto] + Na+(s) [ext] ⇌ Phenylalanine(c) [cyto] + Valine(s) [ext] + Na+(c) [cyto]

652. Y+LAT2 Utilized transport
   Phenylalanine(s) [ext] + Threonine(c) [cyto] + Na+(s) [ext] ⇌ Phenylalanine(c) [cyto] + Threonine(s) [ext] + Na+(c) [cyto]

653. Y+LAT2 Utilized transport
   Phenylalanine(s) [ext] + Homoserine(c) [cyto] + Na+(s) [ext] ⇌ Phenylalanine(c) [cyto] + Homoserine(s) [ext] + Na+(c) [cyto]

654. Y+LAT2 Utilized transport
   Phenylalanine(s) [ext] + Isoleucine(c) [cyto] + Na+(s) [ext] ⇌ Phenylalanine(c) [cyto] + Isoleucine(s) [ext] + Na+(c) [cyto]

655. Y+LAT2 Utilized transport
   Tyrosine(s) [ext] + Phenylalanine(c) [cyto] + Na+(s) [ext] ⇌ Tyrosine(c) [cyto] + Phenylalanine(s) [ext] + Na+(c) [cyto]

656. Y+LAT2 Utilized transport
   Cysteine(s) [ext] + Phenylalanine(c) [cyto] + Na+(s) [ext] ⇌ Cysteine(c) [cyto] + Phenylalanine(s) [ext] + Na+(c) [cyto]

657. Y+LAT2 Utilized transport
   Leucine(s) [ext] + Phenylalanine(c) [cyto] + Na+(s) [ext] ⇌ Leucine(c) [cyto] + Phenylalanine(s) [ext] + Na+(c) [cyto]

658. Y+LAT2 Utilized transport
   Proline(s) [ext] + Phenylalanine(c) [cyto] + Na+(s) [ext] ⇌ Proline(c) [cyto] + Phenylalanine(s) [ext] + Na+(c) [cyto]

659. Y+LAT2 Utilized transport
   Asparagine(s) [ext] + Phenylalanine(c) [cyto] + Na+(s) [ext] ⇌ Asparagine(c) [cyto] + Phenylalanine(s) [ext] + Na+(c) [cyto]

660. Y+LAT2 Utilized transport
   Valine(s) [ext] + Phenylalanine(c) [cyto] + Na+(s) [ext] ⇌ Valine(c) [cyto] + Phenylalanine(s) [ext] + Na+(c) [cyto]

661. Y+LAT2 Utilized transport
   Threonine(s) [ext] + Phenylalanine(c) [cyto] + Na+(s) [ext] ⇌ Threonine(c) [cyto] + Phenylalanine(s) [ext] + Na+(c) [cyto]

662. Y+LAT2 Utilized transport
   Homoserine(s) [ext] + Phenylalanine(c) [cyto] + Na+(s) [ext] ⇌ Homoserine(c) [cyto] + Phenylalanine(s) [ext] + Na+(c) [cyto]

663. Y+LAT2 Utilized transport
   Isoleucine(s) [ext] + Phenylalanine(c) [cyto] + Na+(s) [ext] ⇌ Isoleucine(c) [cyto] + Phenylalanine(s) [ext] + Na+(c) [cyto]

664. Y+LAT2 Utilized transport
   Phenylalanine(s) [ext] + Na+(s) [ext] + Histidine(c) [cyto] ⇌ Phenylalanine(c) [cyto] + Na+(c) [cyto] + Histidine(s) [ext]

665. Y+LAT2 Utilized transport
   Phenylalanine(s) [ext] + Na+(s) [ext] + Citrulline(c) [cyto] ⇌ Phenylalanine(c) [cyto] + Na+(c) [cyto] + Citrulline(s) [ext]

666. Amino Acid-Polyamine-Organocation (APC) TCDB:2.A.3.8.15
   Histidine(s) [ext] + Phenylalanine(c) [cyto] ⇌ Histidine(c) [cyto] + Phenylalanine(s) [ext]

667. Amino Acid-Polyamine-Organocation (APC) TCDB:2.A.3.8.15
   Citrulline(s) [ext] + Phenylalanine(c) [cyto] ⇌ Citrulline(c) [cyto] + Phenylalanine(s) [ext]

668. Y+LAT2 Utilized transport
   Tyrosine(s) [ext] + Na+(s) [ext] + Citrulline(c) [cyto] ⇌ Tyrosine(c) [cyto] + Na+(c) [cyto] + Citrulline(s) [ext]

669. Amino Acid-Polyamine-Organocation (APC) TCDB:2.A.3.8.1
   Tyrosine(s) [ext] + Cysteine(c) [cyto] ⇌ Tyrosine(c) [cyto] + Cysteine(s) [ext]

670. Amino Acid-Polyamine-Organocation (APC) TCDB:2.A.3.8.1
   Tyrosine(s) [ext] + Leucine(c) [cyto] ⇌ Tyrosine(c) [cyto] + Leucine(s) [ext]

671. Amino Acid-Polyamine-Organocation (APC) TCDB:2.A.3.8.1
   Tyrosine(s) [ext] + Proline(c) [cyto] ⇌ Tyrosine(c) [cyto] + Proline(s) [ext]

672. Amino Acid-Polyamine-Organocation (APC) TCDB:2.A.3.8.1
   Tyrosine(s) [ext] + Asparagine(c) [cyto] ⇌ Tyrosine(c) [cyto] + Asparagine(s) [ext]

673. Amino Acid-Polyamine-Organocation (APC) TCDB:2.A.3.8.1
   Tyrosine(s) [ext] + Valine(c) [cyto] ⇌ Tyrosine(c) [cyto] + Valine(s) [ext]

674. Amino Acid-Polyamine-Organocation (APC) TCDB:2.A.3.8.1
   Tyrosine(s) [ext] + Threonine(c) [cyto] ⇌ Tyrosine(c) [cyto] + Threonine(s) [ext]

675. Amino Acid-Polyamine-Organocation (APC) TCDB:2.A.3.8.1
   Tyrosine(s) [ext] + Homoserine(c) [cyto] ⇌ Tyrosine(c) [cyto] + Homoserine(s) [ext]

676. Amino Acid-Polyamine-Organocation (APC) TCDB:2.A.3.8.1
   Tyrosine(s) [ext] + Isoleucine(c) [cyto] ⇌ Tyrosine(c) [cyto] + Isoleucine(s) [ext]

677. Y+LAT2 Utilized transport
   Tyrosine(s) [ext] + Cysteine(c) [cyto] + Na+(s) [ext] ⇌ Tyrosine(c) [cyto] + Cysteine(s) [ext] + Na+(c) [cyto]

678. Y+LAT2 Utilized transport
   Tyrosine(s) [ext] + Leucine(c) [cyto] + Na+(s) [ext] ⇌ Tyrosine(c) [cyto] + Leucine(s) [ext] + Na+(c) [cyto]

679. Y+LAT2 Utilized transport
   Tyrosine(s) [ext] + Proline(c) [cyto] + Na+(s) [ext] ⇌ Tyrosine(c) [cyto] + Proline(s) [ext] + Na+(c) [cyto]

680. Y+LAT2 Utilized transport
   Tyrosine(s) [ext] + Asparagine(c) [cyto] + Na+(s) [ext] ⇌ Tyrosine(c) [cyto] + Asparagine(s) [ext] + Na+(c) [cyto]

681. Y+LAT2 Utilized transport
   Tyrosine(s) [ext] + Valine(c) [cyto] + Na+(s) [ext] ⇌ Tyrosine(c) [cyto] + Valine(s) [ext] + Na+(c) [cyto]

682. Y+LAT2 Utilized transport
   Tyrosine(s) [ext] + Threonine(c) [cyto] + Na+(s) [ext] ⇌ Tyrosine(c) [cyto] + Threonine(s) [ext] + Na+(c) [cyto]

683. Y+LAT2 Utilized transport
   Tyrosine(s) [ext] + Homoserine(c) [cyto] + Na+(s) [ext] ⇌ Tyrosine(c) [cyto] + Homoserine(s) [ext] + Na+(c) [cyto]

684. Y+LAT2 Utilized transport
   Tyrosine(s) [ext] + Isoleucine(c) [cyto] + Na+(s) [ext] ⇌ Tyrosine(c) [cyto] + Isoleucine(s) [ext] + Na+(c) [cyto]

685. Y+LAT2 Utilized transport
   Cysteine(s) [ext] + Tyrosine(c) [cyto] + Na+(s) [ext] ⇌ Cysteine(c) [cyto] + Tyrosine(s) [ext] + Na+(c) [cyto]

686. Y+LAT2 Utilized transport
   Leucine(s) [ext] + Tyrosine(c) [cyto] + Na+(s) [ext] ⇌ Leucine(c) [cyto] + Tyrosine(s) [ext] + Na+(c) [cyto]

687. Y+LAT2 Utilized transport
   Proline(s) [ext] + Tyrosine(c) [cyto] + Na+(s) [ext] ⇌ Proline(c) [cyto] + Tyrosine(s) [ext] + Na+(c) [cyto]

688. Y+LAT2 Utilized transport
   Asparagine(s) [ext] + Tyrosine(c) [cyto] + Na+(s) [ext] ⇌ Asparagine(c) [cyto] + Tyrosine(s) [ext] + Na+(c) [cyto]

689. Y+LAT2 Utilized transport
   Valine(s) [ext] + Tyrosine(c) [cyto] + Na+(s) [ext] ⇌ Valine(c) [cyto] + Tyrosine(s) [ext] + Na+(c) [cyto]

690. Y+LAT2 Utilized transport
   Threonine(s) [ext] + Tyrosine(c) [cyto] + Na+(s) [ext] ⇌ Threonine(c) [cyto] + Tyrosine(s) [ext] + Na+(c) [cyto]

691. Y+LAT2 Utilized transport
   Homoserine(s) [ext] + Tyrosine(c) [cyto] + Na+(s) [ext] ⇌ Homoserine(c) [cyto] + Tyrosine(s) [ext] + Na+(c) [cyto]

692. Y+LAT2 Utilized transport
   Isoleucine(s) [ext] + Tyrosine(c) [cyto] + Na+(s) [ext] ⇌ Isoleucine(c) [cyto] + Tyrosine(s) [ext] + Na+(c) [cyto]

693. Y+LAT2 Utilized transport
   Tyrosine(s) [ext] + Na+(s) [ext] + Histidine(c) [cyto] ⇌ Tyrosine(c) [cyto] + Na+(c) [cyto] + Histidine(s) [ext]

694. Amino Acid-Polyamine-Organocation (APC) TCDB:2.A.3.8.15
   Histidine(s) [ext] + Tyrosine(c) [cyto] ⇌ Histidine(c) [cyto] + Tyrosine(s) [ext]

695. Amino Acid-Polyamine-Organocation (APC) TCDB:2.A.3.8.15
   Citrulline(s) [ext] + Tyrosine(c) [cyto] ⇌ Citrulline(c) [cyto] + Tyrosine(s) [ext]

696. Y+LAT2 Utilized transport
   Cysteine(s) [ext] + Na+(s) [ext] + Citrulline(c) [cyto] ⇌ Cysteine(c) [cyto] + Na+(c) [cyto] + Citrulline(s) [ext]

697. Amino Acid-Polyamine-Organocation (APC) TCDB:2.A.3.8.1
   Cysteine(s) [ext] + Leucine(c) [cyto] ⇌ Cysteine(c) [cyto] + Leucine(s) [ext]

698. Amino Acid-Polyamine-Organocation (APC) TCDB:2.A.3.8.1
   Cysteine(s) [ext] + Proline(c) [cyto] ⇌ Cysteine(c) [cyto] + Proline(s) [ext]

699. Amino Acid-Polyamine-Organocation (APC) TCDB:2.A.3.8.1
   Cysteine(s) [ext] + Asparagine(c) [cyto] ⇌ Cysteine(c) [cyto] + Asparagine(s) [ext]

700. Amino Acid-Polyamine-Organocation (APC) TCDB:2.A.3.8.1
   Cysteine(s) [ext] + Valine(c) [cyto] ⇌ Cysteine(c) [cyto] + Valine(s) [ext]

701. Amino Acid-Polyamine-Organocation (APC) TCDB:2.A.3.8.1
   Cysteine(s) [ext] + Threonine(c) [cyto] ⇌ Cysteine(c) [cyto] + Threonine(s) [ext]

702. Amino Acid-Polyamine-Organocation (APC) TCDB:2.A.3.8.1
   Cysteine(s) [ext] + Homoserine(c) [cyto] ⇌ Cysteine(c) [cyto] + Homoserine(s) [ext]

703. Amino Acid-Polyamine-Organocation (APC) TCDB:2.A.3.8.1
   Cysteine(s) [ext] + Isoleucine(c) [cyto] ⇌ Cysteine(c) [cyto] + Isoleucine(s) [ext]

704. Y+LAT2 Utilized transport
   Cysteine(s) [ext] + Leucine(c) [cyto] + Na+(s) [ext] ⇌ Cysteine(c) [cyto] + Leucine(s) [ext] + Na+(c) [cyto]

705. Y+LAT2 Utilized transport
   Cysteine(s) [ext] + Proline(c) [cyto] + Na+(s) [ext] ⇌ Cysteine(c) [cyto] + Proline(s) [ext] + Na+(c) [cyto]

706. Y+LAT2 Utilized transport
   Cysteine(s) [ext] + Valine(c) [cyto] + Na+(s) [ext] ⇌ Cysteine(c) [cyto] + Valine(s) [ext] + Na+(c) [cyto]

707. Y+LAT2 Utilized transport
   Cysteine(s) [ext] + Homoserine(c) [cyto] + Na+(s) [ext] ⇌ Cysteine(c) [cyto] + Homoserine(s) [ext] + Na+(c) [cyto]

708. Y+LAT2 Utilized transport
   Cysteine(s) [ext] + Isoleucine(c) [cyto] + Na+(s) [ext] ⇌ Cysteine(c) [cyto] + Isoleucine(s) [ext] + Na+(c) [cyto]

709. Y+LAT2 Utilized transport
   Leucine(s) [ext] + Cysteine(c) [cyto] + Na+(s) [ext] ⇌ Leucine(c) [cyto] + Cysteine(s) [ext] + Na+(c) [cyto]

710. Y+LAT2 Utilized transport
   Proline(s) [ext] + Cysteine(c) [cyto] + Na+(s) [ext] ⇌ Proline(c) [cyto] + Cysteine(s) [ext] + Na+(c) [cyto]

711. Y+LAT2 Utilized transport
   Valine(s) [ext] + Cysteine(c) [cyto] + Na+(s) [ext] ⇌ Valine(c) [cyto] + Cysteine(s) [ext] + Na+(c) [cyto]

712. Y+LAT2 Utilized transport
   Homoserine(s) [ext] + Cysteine(c) [cyto] + Na+(s) [ext] ⇌ Homoserine(c) [cyto] + Cysteine(s) [ext] + Na+(c) [cyto]

713. Y+LAT2 Utilized transport
   Isoleucine(s) [ext] + Cysteine(c) [cyto] + Na+(s) [ext] ⇌ Isoleucine(c) [cyto] + Cysteine(s) [ext] + Na+(c) [cyto]

714. Y+LAT2 Utilized transport
   Cysteine(s) [ext] + Na+(s) [ext] + Histidine(c) [cyto] ⇌ Cysteine(c) [cyto] + Na+(c) [cyto] + Histidine(s) [ext]

715. Amino Acid-Polyamine-Organocation (APC) TCDB:2.A.3.8.15
   Histidine(s) [ext] + Cysteine(c) [cyto] ⇌ Histidine(c) [cyto] + Cysteine(s) [ext]

716. Amino Acid-Polyamine-Organocation (APC) TCDB:2.A.3.8.15
   Citrulline(s) [ext] + Cysteine(c) [cyto] ⇌ Citrulline(c) [cyto] + Cysteine(s) [ext]

717. Y+LAT2 Utilized transport
   Leucine(s) [ext] + Na+(s) [ext] + Citrulline(c) [cyto] ⇌ Leucine(c) [cyto] + Na+(c) [cyto] + Citrulline(s) [ext]

718. Amino Acid-Polyamine-Organocation (APC) TCDB:2.A.3.8.1
   Leucine(s) [ext] + Proline(c) [cyto] ⇌ Leucine(c) [cyto] + Proline(s) [ext]

719. Amino Acid-Polyamine-Organocation (APC) TCDB:2.A.3.8.1
   Leucine(s) [ext] + Asparagine(c) [cyto] ⇌ Leucine(c) [cyto] + Asparagine(s) [ext]

720. Amino Acid-Polyamine-Organocation (APC) TCDB:2.A.3.8.1
   Leucine(s) [ext] + Threonine(c) [cyto] ⇌ Leucine(c) [cyto] + Threonine(s) [ext]

721. Amino Acid-Polyamine-Organocation (APC) TCDB:2.A.3.8.1
   Leucine(s) [ext] + Homoserine(c) [cyto] ⇌ Leucine(c) [cyto] + Homoserine(s) [ext]

722. Y+LAT2 Utilized transport
   Leucine(s) [ext] + Proline(c) [cyto] + Na+(s) [ext] ⇌ Leucine(c) [cyto] + Proline(s) [ext] + Na+(c) [cyto]

723. Y+LAT2 Utilized transport
   Leucine(s) [ext] + Asparagine(c) [cyto] + Na+(s) [ext] ⇌ Leucine(c) [cyto] + Asparagine(s) [ext] + Na+(c) [cyto]

724. Y+LAT2 Utilized transport
   Leucine(s) [ext] + Valine(c) [cyto] + Na+(s) [ext] ⇌ Leucine(c) [cyto] + Valine(s) [ext] + Na+(c) [cyto]

725. Y+LAT2 Utilized transport
   Leucine(s) [ext] + Threonine(c) [cyto] + Na+(s) [ext] ⇌ Leucine(c) [cyto] + Threonine(s) [ext] + Na+(c) [cyto]

726. Y+LAT2 Utilized transport
   Leucine(s) [ext] + Homoserine(c) [cyto] + Na+(s) [ext] ⇌ Leucine(c) [cyto] + Homoserine(s) [ext] + Na+(c) [cyto]

727. Y+LAT2 Utilized transport
   Leucine(s) [ext] + Isoleucine(c) [cyto] + Na+(s) [ext] ⇌ Leucine(c) [cyto] + Isoleucine(s) [ext] + Na+(c) [cyto]

728. Y+LAT2 Utilized transport
   Proline(s) [ext] + Leucine(c) [cyto] + Na+(s) [ext] ⇌ Proline(c) [cyto] + Leucine(s) [ext] + Na+(c) [cyto]

729. Y+LAT2 Utilized transport
   Asparagine(s) [ext] + Leucine(c) [cyto] + Na+(s) [ext] ⇌ Asparagine(c) [cyto] + Leucine(s) [ext] + Na+(c) [cyto]

730. Y+LAT2 Utilized transport
   Valine(s) [ext] + Leucine(c) [cyto] + Na+(s) [ext] ⇌ Valine(c) [cyto] + Leucine(s) [ext] + Na+(c) [cyto]

731. Y+LAT2 Utilized transport
   Threonine(s) [ext] + Leucine(c) [cyto] + Na+(s) [ext] ⇌ Threonine(c) [cyto] + Leucine(s) [ext] + Na+(c) [cyto]

732. Y+LAT2 Utilized transport
   Homoserine(s) [ext] + Leucine(c) [cyto] + Na+(s) [ext] ⇌ Homoserine(c) [cyto] + Leucine(s) [ext] + Na+(c) [cyto]

733. Y+LAT2 Utilized transport
   Isoleucine(s) [ext] + Leucine(c) [cyto] + Na+(s) [ext] ⇌ Isoleucine(c) [cyto] + Leucine(s) [ext] + Na+(c) [cyto]

734. Y+LAT2 Utilized transport
   Leucine(s) [ext] + Na+(s) [ext] + Histidine(c) [cyto] ⇌ Leucine(c) [cyto] + Na+(c) [cyto] + Histidine(s) [ext]

735. Amino Acid-Polyamine-Organocation (APC) TCDB:2.A.3.8.15
   Histidine(s) [ext] + Leucine(c) [cyto] ⇌ Histidine(c) [cyto] + Leucine(s) [ext]

736. Amino Acid-Polyamine-Organocation (APC) TCDB:2.A.3.8.15
   Citrulline(s) [ext] + Leucine(c) [cyto] ⇌ Citrulline(c) [cyto] + Leucine(s) [ext]

737. Y+LAT2 Utilized transport
   Proline(s) [ext] + Na+(s) [ext] + Citrulline(c) [cyto] ⇌ Proline(c) [cyto] + Na+(c) [cyto] + Citrulline(s) [ext]

738. Amino Acid-Polyamine-Organocation (APC) TCDB:2.A.3.8.1
   Proline(s) [ext] + Asparagine(c) [cyto] ⇌ Proline(c) [cyto] + Asparagine(s) [ext]

739. Amino Acid-Polyamine-Organocation (APC) TCDB:2.A.3.8.1
   Proline(s) [ext] + Valine(c) [cyto] ⇌ Proline(c) [cyto] + Valine(s) [ext]

740. Amino Acid-Polyamine-Organocation (APC) TCDB:2.A.3.8.1
   Proline(s) [ext] + Threonine(c) [cyto] ⇌ Proline(c) [cyto] + Threonine(s) [ext]

741. Amino Acid-Polyamine-Organocation (APC) TCDB:2.A.3.8.1
   Proline(s) [ext] + Homoserine(c) [cyto] ⇌ Proline(c) [cyto] + Homoserine(s) [ext]

742. Amino Acid-Polyamine-Organocation (APC) TCDB:2.A.3.8.1
   Proline(s) [ext] + Isoleucine(c) [cyto] ⇌ Proline(c) [cyto] + Isoleucine(s) [ext]

743. Y+LAT2 Utilized transport
   Proline(s) [ext] + Asparagine(c) [cyto] + Na+(s) [ext] ⇌ Proline(c) [cyto] + Asparagine(s) [ext] + Na+(c) [cyto]

744. Y+LAT2 Utilized transport
   Proline(s) [ext] + Valine(c) [cyto] + Na+(s) [ext] ⇌ Proline(c) [cyto] + Valine(s) [ext] + Na+(c) [cyto]

745. Y+LAT2 Utilized transport
   Proline(s) [ext] + Threonine(c) [cyto] + Na+(s) [ext] ⇌ Proline(c) [cyto] + Threonine(s) [ext] + Na+(c) [cyto]

746. Y+LAT2 Utilized transport
   Proline(s) [ext] + Homoserine(c) [cyto] + Na+(s) [ext] ⇌ Proline(c) [cyto] + Homoserine(s) [ext] + Na+(c) [cyto]

747. Y+LAT2 Utilized transport
   Proline(s) [ext] + Isoleucine(c) [cyto] + Na+(s) [ext] ⇌ Proline(c) [cyto] + Isoleucine(s) [ext] + Na+(c) [cyto]

748. Y+LAT2 Utilized transport
   Asparagine(s) [ext] + Proline(c) [cyto] + Na+(s) [ext] ⇌ Asparagine(c) [cyto] + Proline(s) [ext] + Na+(c) [cyto]

749. Y+LAT2 Utilized transport
   Valine(s) [ext] + Proline(c) [cyto] + Na+(s) [ext] ⇌ Valine(c) [cyto] + Proline(s) [ext] + Na+(c) [cyto]

750. Y+LAT2 Utilized transport
   Threonine(s) [ext] + Proline(c) [cyto] + Na+(s) [ext] ⇌ Threonine(c) [cyto] + Proline(s) [ext] + Na+(c) [cyto]

751. Y+LAT2 Utilized transport
   Homoserine(s) [ext] + Proline(c) [cyto] + Na+(s) [ext] ⇌ Homoserine(c) [cyto] + Proline(s) [ext] + Na+(c) [cyto]

752. Y+LAT2 Utilized transport
   Isoleucine(s) [ext] + Proline(c) [cyto] + Na+(s) [ext] ⇌ Isoleucine(c) [cyto] + Proline(s) [ext] + Na+(c) [cyto]

753. Y+LAT2 Utilized transport
   Proline(s) [ext] + Na+(s) [ext] + Histidine(c) [cyto] ⇌ Proline(c) [cyto] + Na+(c) [cyto] + Histidine(s) [ext]

754. Y+LAT2 Utilized transport
   Tryptophan(s) [ext] + Na+(s) [ext] + Histidine(c) [cyto] ⇌ Tryptophan(c) [cyto] + Na+(c) [cyto] + Histidine(s) [ext]

755. Amino Acid-Polyamine-Organocation (APC) TCDB:2.A.3.8.15
   Histidine(s) [ext] + Tryptophan(c) [cyto] ⇌ Histidine(c) [cyto] + Tryptophan(s) [ext]

756. Amino Acid-Polyamine-Organocation (APC) TCDB:2.A.3.8.15
   Citrulline(s) [ext] + Tryptophan(c) [cyto] ⇌ Citrulline(c) [cyto] + Tryptophan(s) [ext]

757. Y+LAT2 Utilized transport
   Asparagine(s) [ext] + Na+(s) [ext] + Citrulline(c) [cyto] ⇌ Asparagine(c) [cyto] + Na+(c) [cyto] + Citrulline(s) [ext]

758. Amino Acid-Polyamine-Organocation (APC) TCDB:2.A.3.8.1
   Asparagine(s) [ext] + Valine(c) [cyto] ⇌ Asparagine(c) [cyto] + Valine(s) [ext]

759. Amino Acid-Polyamine-Organocation (APC) TCDB:2.A.3.8.1
   Asparagine(s) [ext] + Threonine(c) [cyto] ⇌ Asparagine(c) [cyto] + Threonine(s) [ext]

760. Amino Acid-Polyamine-Organocation (APC) TCDB:2.A.3.8.1
   Asparagine(s) [ext] + Homoserine(c) [cyto] ⇌ Asparagine(c) [cyto] + Homoserine(s) [ext]

761. Amino Acid-Polyamine-Organocation (APC) TCDB:2.A.3.8.1
   Asparagine(s) [ext] + Isoleucine(c) [cyto] ⇌ Asparagine(c) [cyto] + Isoleucine(s) [ext]

762. Y+LAT2 Utilized transport
   Asparagine(s) [ext] + Valine(c) [cyto] + Na+(s) [ext] ⇌ Asparagine(c) [cyto] + Valine(s) [ext] + Na+(c) [cyto]

763. Y+LAT2 Utilized transport
   Asparagine(s) [ext] + Homoserine(c) [cyto] + Na+(s) [ext] ⇌ Asparagine(c) [cyto] + Homoserine(s) [ext] + Na+(c) [cyto]

764. Y+LAT2 Utilized transport
   Asparagine(s) [ext] + Isoleucine(c) [cyto] + Na+(s) [ext] ⇌ Asparagine(c) [cyto] + Isoleucine(s) [ext] + Na+(c) [cyto]

765. Y+LAT2 Utilized transport
   Valine(s) [ext] + Asparagine(c) [cyto] + Na+(s) [ext] ⇌ Valine(c) [cyto] + Asparagine(s) [ext] + Na+(c) [cyto]

766. Y+LAT2 Utilized transport
   Homoserine(s) [ext] + Asparagine(c) [cyto] + Na+(s) [ext] ⇌ Homoserine(c) [cyto] + Asparagine(s) [ext] + Na+(c) [cyto]

767. Y+LAT2 Utilized transport
   Isoleucine(s) [ext] + Asparagine(c) [cyto] + Na+(s) [ext] ⇌ Isoleucine(c) [cyto] + Asparagine(s) [ext] + Na+(c) [cyto]

768. Y+LAT2 Utilized transport
   Asparagine(s) [ext] + Na+(s) [ext] + Histidine(c) [cyto] ⇌ Asparagine(c) [cyto] + Na+(c) [cyto] + Histidine(s) [ext]

769. Y+LAT2 Utilized transport
   Valine(s) [ext] + Na+(s) [ext] + Histidine(c) [cyto] ⇌ Valine(c) [cyto] + Na+(c) [cyto] + Histidine(s) [ext]

770. Y+LAT2 Utilized transport
   Threonine(s) [ext] + Na+(s) [ext] + Histidine(c) [cyto] ⇌ Threonine(c) [cyto] + Na+(c) [cyto] + Histidine(s) [ext]

771. Y+LAT2 Utilized transport
   Homoserine(s) [ext] + Na+(s) [ext] + Histidine(c) [cyto] ⇌ Homoserine(c) [cyto] + Na+(c) [cyto] + Histidine(s) [ext]

772. Y+LAT2 Utilized transport
   Isoleucine(s) [ext] + Na+(s) [ext] + Histidine(c) [cyto] ⇌ Isoleucine(c) [cyto] + Na+(c) [cyto] + Histidine(s) [ext]

773. Amino Acid-Polyamine-Organocation (APC) TCDB:2.A.3.8.15
   Histidine(s) [ext] + Proline(c) [cyto] ⇌ Histidine(c) [cyto] + Proline(s) [ext]

774. Amino Acid-Polyamine-Organocation (APC) TCDB:2.A.3.8.15
   Histidine(s) [ext] + Asparagine(c) [cyto] ⇌ Histidine(c) [cyto] + Asparagine(s) [ext]

775. Amino Acid-Polyamine-Organocation (APC) TCDB:2.A.3.8.15
   Histidine(s) [ext] + Valine(c) [cyto] ⇌ Histidine(c) [cyto] + Valine(s) [ext]

776. Amino Acid-Polyamine-Organocation (APC) TCDB:2.A.3.8.15
   Histidine(s) [ext] + Threonine(c) [cyto] ⇌ Histidine(c) [cyto] + Threonine(s) [ext]

777. Amino Acid-Polyamine-Organocation (APC) TCDB:2.A.3.8.15
   Histidine(s) [ext] + Homoserine(c) [cyto] ⇌ Histidine(c) [cyto] + Homoserine(s) [ext]

778. Amino Acid-Polyamine-Organocation (APC) TCDB:2.A.3.8.15
   Histidine(s) [ext] + Isoleucine(c) [cyto] ⇌ Histidine(c) [cyto] + Isoleucine(s) [ext]

779. Amino Acid-Polyamine-Organocation (APC) TCDB:2.A.3.8.1
   Valine(s) [ext] + Isoleucine(c) [cyto] ⇌ Valine(c) [cyto] + Isoleucine(s) [ext]

780. Amino Acid-Polyamine-Organocation (APC) TCDB:2.A.3.8.1
   Valine(s) [ext] + Threonine(c) [cyto] ⇌ Valine(c) [cyto] + Threonine(s) [ext]

781. Amino Acid-Polyamine-Organocation (APC) TCDB:2.A.3.8.1
   Valine(s) [ext] + Homoserine(c) [cyto] ⇌ Valine(c) [cyto] + Homoserine(s) [ext]

782. Y+LAT2 Utilized transport
   Valine(s) [ext] + Threonine(c) [cyto] + Na+(s) [ext] ⇌ Valine(c) [cyto] + Threonine(s) [ext] + Na+(c) [cyto]

783. Y+LAT2 Utilized transport
   Valine(s) [ext] + Homoserine(c) [cyto] + Na+(s) [ext] ⇌ Valine(c) [cyto] + Homoserine(s) [ext] + Na+(c) [cyto]

784. Y+LAT2 Utilized transport
   Valine(s) [ext] + Isoleucine(c) [cyto] + Na+(s) [ext] ⇌ Valine(c) [cyto] + Isoleucine(s) [ext] + Na+(c) [cyto]

785. Y+LAT2 Utilized transport
   Threonine(s) [ext] + Valine(c) [cyto] + Na+(s) [ext] ⇌ Threonine(c) [cyto] + Valine(s) [ext] + Na+(c) [cyto]

786. Y+LAT2 Utilized transport
   Homoserine(s) [ext] + Valine(c) [cyto] + Na+(s) [ext] ⇌ Homoserine(c) [cyto] + Valine(s) [ext] + Na+(c) [cyto]

787. Y+LAT2 Utilized transport
   Isoleucine(s) [ext] + Valine(c) [cyto] + Na+(s) [ext] ⇌ Isoleucine(c) [cyto] + Valine(s) [ext] + Na+(c) [cyto]

788. Y+LAT2 Utilized transport
   Valine(s) [ext] + Na+(s) [ext] + Citrulline(c) [cyto] ⇌ Valine(c) [cyto] + Na+(c) [cyto] + Citrulline(s) [ext]

789. Amino Acid-Polyamine-Organocation (APC) TCDB:2.A.3.8.15
   Citrulline(s) [ext] + Valine(c) [cyto] ⇌ Citrulline(c) [cyto] + Valine(s) [ext]

790. Y+LAT2 Utilized transport
   Threonine(s) [ext] + Na+(s) [ext] + Citrulline(c) [cyto] ⇌ Threonine(c) [cyto] + Na+(c) [cyto] + Citrulline(s) [ext]

791. Amino Acid-Polyamine-Organocation (APC) TCDB:2.A.3.8.1
   Threonine(s) [ext] + Homoserine(c) [cyto] ⇌ Threonine(c) [cyto] + Homoserine(s) [ext]

792. Amino Acid-Polyamine-Organocation (APC) TCDB:2.A.3.8.1
   Threonine(s) [ext] + Isoleucine(c) [cyto] ⇌ Threonine(c) [cyto] + Isoleucine(s) [ext]

793. Y+LAT2 Utilized transport
   Threonine(s) [ext] + Homoserine(c) [cyto] + Na+(s) [ext] ⇌ Threonine(c) [cyto] + Homoserine(s) [ext] + Na+(c) [cyto]

794. Y+LAT2 Utilized transport
   Threonine(s) [ext] + Isoleucine(c) [cyto] + Na+(s) [ext] ⇌ Threonine(c) [cyto] + Isoleucine(s) [ext] + Na+(c) [cyto]

795. Y+LAT2 Utilized transport
   Homoserine(s) [ext] + Threonine(c) [cyto] + Na+(s) [ext] ⇌ Homoserine(c) [cyto] + Threonine(s) [ext] + Na+(c) [cyto]

796. Y+LAT2 Utilized transport
   Isoleucine(s) [ext] + Threonine(c) [cyto] + Na+(s) [ext] ⇌ Isoleucine(c) [cyto] + Threonine(s) [ext] + Na+(c) [cyto]

797. Amino Acid-Polyamine-Organocation (APC) TCDB:2.A.3.8.15
   Citrulline(s) [ext] + Threonine(c) [cyto] ⇌ Citrulline(c) [cyto] + Threonine(s) [ext]

798. Major Facilitator(MFS) TCDB:2.A.1.44.1
   Threonine(s) [ext] ⇌ Threonine(c) [cyto]

799. Y+LAT2 Utilized transport
   Homoserine(s) [ext] + Na+(s) [ext] + Citrulline(c) [cyto] ⇌ Homoserine(c) [cyto] + Na+(c) [cyto] + Citrulline(s) [ext]

800. Amino Acid-Polyamine-Organocation (APC) TCDB:2.A.3.8.1
   Homoserine(s) [ext] + Isoleucine(c) [cyto] ⇌ Homoserine(c) [cyto] + Isoleucine(s) [ext]

801. Y+LAT2 Utilized transport
   Homoserine(s) [ext] + Isoleucine(c) [cyto] + Na+(s) [ext] ⇌ Homoserine(c) [cyto] + Isoleucine(s) [ext] + Na+(c) [cyto]

802. Y+LAT2 Utilized transport
   Isoleucine(s) [ext] + Homoserine(c) [cyto] + Na+(s) [ext] ⇌ Isoleucine(c) [cyto] + Homoserine(s) [ext] + Na+(c) [cyto]

803. Amino Acid-Polyamine-Organocation (APC) TCDB:2.A.3.8.15
   Citrulline(s) [ext] + Homoserine(c) [cyto] ⇌ Citrulline(c) [cyto] + Homoserine(s) [ext]

804. Major Facilitator(MFS) TCDB:2.A.1.44.1
   Homoserine(s) [ext] ⇌ Homoserine(c) [cyto]

805. Y+LAT2 Utilized transport
   Isoleucine(s) [ext] + Na+(s) [ext] + Citrulline(c) [cyto] ⇌ Isoleucine(c) [cyto] + Na+(c) [cyto] + Citrulline(s) [ext]

806. Amino Acid-Polyamine-Organocation (APC) TCDB:2.A.3.8.15
   Citrulline(s) [ext] + Proline(c) [cyto] ⇌ Citrulline(c) [cyto] + Proline(s) [ext]

807. Amino Acid-Polyamine-Organocation (APC) TCDB:2.A.3.8.15
   Citrulline(s) [ext] + Asparagine(c) [cyto] ⇌ Citrulline(c) [cyto] + Asparagine(s) [ext]

808. Major Facilitator(MFS) TCDB:2.A.1.44.1
   Asparagine(s) [ext] ⇌ Asparagine(c) [cyto]

809. Amino Acid-Polyamine-Organocation (APC) TCDB:2.A.3.8.15
   Citrulline(s) [ext] + Isoleucine(c) [cyto] ⇌ Citrulline(c) [cyto] + Isoleucine(s) [ext]

810. Concentrative Nucleoside Transporter (CNT) TCDB:2.A.41.2.3
   Deoxyuridine(s) [ext] + Na+(s) [ext] ⇌ Deoxyuridine(c) [cyto] + Na+(c) [cyto]

811. Concentrative Nucleoside Transporter (CNT) TCDB:2.A.41.2.4
   Deoxyinosine(s) [ext] + Na+(s) [ext] ⇌ Deoxyinosine(c) [cyto] + Na+(c) [cyto]

812. Active transport
   Glycochenodeoxycholate(s) [ext] + Lepidimoide(s) [ext] ⇌ Glycochenodeoxycholate(c) [cyto] + Lepidimoide(c) [cyto]

813. Transport reaction
   Xanthurenate(c) [cyto] ⇌ Xanthurenate(s) [ext]

814. Postulated transport reaction
   Riboflavin(s) [ext] ⇌ Riboflavin(c) [cyto]

815. ATP Exporter (ATP-E) TCDB:9.A.6.1.1
   ATP(c) [cyto] ⇌ ATP(s) [ext]

816. Free diffusion
   Formaldehyde(s) [ext] ⇌ Formaldehyde(c) [cyto]

817. Major Facilitator(MFS) TCDB:2.A.1.19.1
   Acetylcholine(s) [ext] ⇌ Acetylcholine(c) [cyto]

818. Resistance-Nodulation-Cell Division (RND) TCDB:2.A.60.1.14
   Acetylcholine(c) ⇌ HCO3-(c) + glutathionyl-leuc4(c)  (cyto)

819. Zinc (Zn2+)-Iron (Fe2+) Permease (Zip), Tcdb:2.A.53.2.2
   Sulfate(c) ⇌ HCO3-(c)  (cyto)

820. Resistance-Nodulation-Cell Division (RND) TCDB:2.A.60.1.14
   Histamine(c) ⇌ HCO3-(c) + glutathionyl-leuc4(c)  (cyto)

821. Resistance-Nodulation-Cell Division (RND) TCDB:2.A.60.1.14
   Histamine(c) ⇌ HCO3-(c) + S-glutathionyl-2-4-dinitrobenzene(c)  (cyto)

822. Resistance-Nodulation-Cell Division (RND) TCDB:2.A.60.1.14
   Histamine(c) ⇌ HCO3-(c) + S-glutathionyl-ethacrynic-acid(c)  (cyto)

823. Resistance-Nodulation-Cell Division (RND) TCDB:2.A.60.1.14
   Noradrenaline(c) ⇌ HCO3-(c) + glutathionyl-leuc4(c)  (cyto)

824. Resistance-Nodulation-Cell Division (RND) TCDB:2.A.60.1.14
   Noradrenaline(c) ⇌ HCO3-(c) + S-glutathionyl-2-4-dinitrobenzene(c)  (cyto)

825. Resistance-Nodulation-Cell Division (RND) TCDB:2.A.60.1.14
   Noradrenaline(c) ⇌ HCO3-(c) + S-glutathionyl-ethacrynic-acid(c)  (cyto)

826. Resistance-Nodulation-Cell Division (RND) TCDB:2.A.60.1.14
   Serotonin(c) ⇌ HCO3-(c) + glutathionyl-leuc4(c)  (cyto)

827. Resistance-Nodulation-Cell Division (RND) TCDB:2.A.60.1.14
   Serotonin(c) ⇌ HCO3-(c) + S-glutathionyl-2-4-dinitrobenzene(c)  (cyto)

828. Resistance-Nodulation-Cell Division (RND) TCDB:2.A.60.1.14
   Serotonin(c) ⇌ HCO3-(c) + S-glutathionyl-ethacrynic-acid(c)  (cyto)

829. Resistance-Nodulation-Cell Division (RND) TCDB:2.A.60.1.14
   Acetylcholine(c) ⇌ HCO3-(c) + S-glutathionyl-2-4-dinitrobenzene(c)  (cyto)

830. Resistance-Nodulation-Cell Division (RND) TCDB:2.A.60.1.14
   Acetylcholine(c) ⇌ HCO3-(c) + S-glutathionyl-ethacrynic-acid(c)  (cyto)

831. Resistance-Nodulation-Cell Division (RND) TCDB:2.A.60.1.14
   Dopamine(c) ⇌ HCO3-(c) + glutathionyl-leuc4(c)  (cyto)

832. Resistance-Nodulation-Cell Division (RND) TCDB:2.A.60.1.14
   Dopamine(c) ⇌ HCO3-(c) + S-glutathionyl-2-4-dinitrobenzene(c)  (cyto)

833. Resistance-Nodulation-Cell Division (RND) TCDB:2.A.60.1.14
   Dopamine(c) ⇌ HCO3-(c) + S-glutathionyl-ethacrynic-acid(c)  (cyto)

834. Organic anion transporter 5 Utilized transport
   Leukotriene_C4(s) [ext] ⇌ Leukotriene_C4(c) [cyto]

835. Organic anion transporter 5 Utilized transport
   Estrone_3-sulfate(s) [ext] ⇌ Estrone_3-sulfate(c) [cyto]

836. Organic anion transporter 5 Utilized transport
   Dehydroepiandrosterone_sulfate(s) [ext] ⇌ Dehydroepiandrosterone_sulfate(c) [cyto]

837. Organic anion transporter 5 Utilized transport
   Bilirubin-bisglucuronoside(s) [ext] ⇌ Bilirubin-bisglucuronoside(c) [cyto]

838. Organic anion transporter 5 Utilized transport
   20-hydroxy-arachidonate(s) [ext] ⇌ 20-hydroxy-arachidonate(c) [cyto]

839. Organic anion transporter 5 Utilized transport
   thromboxane-b2(s) [ext] ⇌ thromboxane-b2(c) [cyto]

840. Organic anion transporter 5 Utilized transport
   reverse-triiodthyronine(s) [ext] ⇌ reverse-triiodthyronine(c) [cyto]

841. Organic anion transporter 5 Utilized transport
   Bilirubin-monoglucuronoside(s) [ext] ⇌ Bilirubin-monoglucuronoside(c) [cyto]

842. Organic anion transporter 5 Utilized transport
   prostaglandin-a1(s) [ext] ⇌ prostaglandin-a1(c) [cyto]

843. Organic anion transporter 5 Utilized transport
   prostaglandin-a2(s) [ext] ⇌ prostaglandin-a2(c) [cyto]

844. Organic anion transporter 5 Utilized transport
   prostaglandin-b1(s) [ext] ⇌ prostaglandin-b1(c) [cyto]

845. Organic anion transporter 5 Utilized transport
   prostaglandin-b2(s) [ext] ⇌ prostaglandin-b2(c) [cyto]

Subsystem: Transport, extracellular